Tetrahydrobiopterin metabolism in Bacillus mycoides DSM 2048
Subsystem of AGORA 1.03 Bacillus mycoides DSM 2048, a genome-scale metabolic model of Bacillus mycoides DSM 2048. It holds 4 reactions and 4 genes.

reaction | equation | compartment | EC | gene rule | PMID
GTPCI: GTP Cyclohydrolase I | GTP + H2O -> 7,8-dihydroneopterin 3-triphosphate(4-) + Formate + H+ | cytosol | 3.5.4.16 | 526997.3.peg.1815 | -
THBPT4ACAMDASE: Tetrahydrobiopterin-4A-Carbinolamine Dehydratase | 4a-hydroxytetrahydrobiopterin -> 6,7-dihydrobiopterin + H2O | cytosol | - | g.2087.peg.4206 | -
DHPR: 6, 7-Dihydropteridine Reductase | 6,7-dihydrobiopterin + H+ + NADH -> NAD+ + 5,6,7,8-tetrahydrobiopterin | cytosol | 1.5.1.34 | g.2087.peg.2395 or g.2087.peg.2029 | -
r0398: NADPH:6, 7-Dihydropteridine Oxidoreductase Ec:1.5.1.34 | 6,7-dihydrobiopterin + H+ + NADPH -> NADP+ + 5,6,7,8-tetrahydrobiopterin | cytosol | - | g.2087.peg.2395 or g.2087.peg.2029 | -

Genes: g.2087.peg.2395, g.2087.peg.2029, 526997.3.peg.1815, g.2087.peg.4206